Lactobacillus brevis strain TMW 1.2113 (Tjmoutinho/Lactobacillus), a genome-scale metabolic model of Levilactobacillus brevis: subsystems with one or two reactions
The model file names no subsystems; reactions are grouped by the subsystem or pathway that their identifiers have in BiGG, VMH, KEGG or MetaCyc, so a group may be only a fragment of its pathway.

- H2O + Isochorismate -> Pyruvate + 2,3-Dihydroxy-2,3-dihydrobenzoate in the cytosol. Isochorismate pyruvate-hydrolase (EC 3.3.2.1), encoded by 1580__SBML_DOTvSBML_DOT__peg_._1542 or 1580__SBML_DOTvSBML_DOT__peg_._1543.
Subsystem: Biosynthesis of siderophore group nonribosomal peptides

- S-Ribosylhomocysteine -> Homocysteine + 4-5-dihydroxy-2-3-pentanedione in the cytosol. S-ribosylhomocysteine lyase (EC 4.4.1.21), encoded by 1580__SBML_DOTvSBML_DOT__peg_._2282.
Subsystem: S-adenosyl-L-methionine cycle I

- D-arabino-6-Phospho-hex-3-ulose <-> D-fructose-6-phosphate in the cytosol. D-arabino-hex-3-ulose-6-phosphate isomerase (EC 5.3.1.27), encoded by 1580__SBML_DOTvSBML_DOT__peg_._2180 or 1580__SBML_DOTvSBML_DOT__peg_._2469.
- ATP + D-fructose-6-phosphate <-> ADP + H+ + D-fructose-1,6-bisphosphate in the cytosol. ATP:D-fructose-6-phosphate 1-phosphotransferase (EC 2.7.1.11), encoded by 1580__SBML_DOTvSBML_DOT__peg_._1079 or 1580__SBML_DOTvSBML_DOT__peg_._737.
Subsystem: Methane metabolism

- D-Arabinose5-phosphate <-> D-Ribulose5-phosphate in the cytosol. D-arabinose-5-phosphate aldose-ketose-isomerase (EC 5.3.1.13), encoded by 1580__SBML_DOTvSBML_DOT__peg_._2301 or 1580__SBML_DOTvSBML_DOT__peg_._2302 or 1580__SBML_DOTvSBML_DOT__peg_._2531.
Subsystem: superpathway of (Kdo)2-lipid A biosynthesis

- H2O + PPi -> 2 Phosphate + H+ in the cytosol. diphosphate phosphohydrolase (EC 3.6.1.1), encoded by 1580__SBML_DOTvSBML_DOT__peg_._1389.
Subsystem: (aminomethyl)phosphonate degradation

- CTP + Ciliatine <-> PPi + H+ + CMPciliatine in the cytosol. CTP:ethanolamine-phosphate cytidylyltransferase (EC 2.7.7.14), encoded by 1580__SBML_DOTvSBML_DOT__peg_._1661.
Subsystem: Phosphonate and phosphinate metabolism

- D-Mucic acid -> H2O + 5-Dehydro-4-deoxy-D-glucarate in the cytosol. galactarate hydro-lyase (5-dehydro-4-deoxy-D-glucarate-forming) (EC 4.2.1.42), encoded by 1580__SBML_DOTvSBML_DOT__peg_._810.
- Phosphate + H+ + GDP-L-galactose <-> GDP + L-Galactose 1-phosphate in the cytosol. rxn07493 (EC 2.7.7.-, 2.7.7.69), encoded by 1580__SBML_DOTvSBML_DOT__peg_._1362.
Subsystem: Ascorbate and aldarate metabolism

- NAD + 2-Deoxy-D-gluconate <-> NADH + H+ + 3-Dehydro-2-deoxy-D-gluconate in the cytosol. 2-deoxy-D-gluconate 3-dehydrogenase (EC 1.1.1.125), encoded by 1580__SBML_DOTvSBML_DOT__peg_._2300 or 1580__SBML_DOTvSBML_DOT__peg_._2556.
Subsystem: 2-deoxy-D-glucose 6-phosphate degradation

- H2O + Inositol 1-phosphate -> Phosphate + L-Inositol in the cytosol. 1D-myo-Inositol 1-phosphate phosphohydrolase (EC 3.1.3.25), encoded by 1580__SBML_DOTvSBML_DOT__peg_._1209.
- H2O + Inositol 4-phosphate -> Phosphate + L-Inositol in the cytosol. 1D-myo-Inositol 4-phosphate phosphohydrolase (EC 3.1.3.25), encoded by 1580__SBML_DOTvSBML_DOT__peg_._1209.
Subsystem: Inositol phosphate metabolism

- H2O + NAD + beta-Alanopine <-> NADH + Pyruvate + H+ + beta-Alanine in the cytosol. N-(D-1-carboxyethyl)-beta-alanine:NAD+ oxidoreductase (beta-alanine-forming) (EC 1.5.1.26), encoded by 1580__SBML_DOTvSBML_DOT__peg_._1365.
Subsystem: pyruvate fermentation to opines

- NAD + CoA + Acetaldehyde <-> NADH + Acetyl-CoA + H+ in the cytosol. acetaldehyde:NAD+ oxidoreductase (CoA-acetylating) (EC 1.2.1.10), encoded by 1580__SBML_DOTvSBML_DOT__peg_._2542.
- NAD + 4 H+ + (3S)-3-Hydroxyadipyl-CoA <-> NADH + 3-Oxoadipyl-CoA in the cytosol. (S)-3-hydroxyacyl-CoA:NAD+ oxidoreductase (EC 1.1.1.157, 1.1.1.35), encoded by 1580__SBML_DOTvSBML_DOT__peg_._2013 or 1580__SBML_DOTvSBML_DOT__peg_._2013.
Subsystem: Phenylalanine metabolism

- H2O + 2 H+ + Citrulline <-> CO2 + NH3 + Ornithine in the cytosol. L-Citrulline N5-carbamoyldihydrolase (EC 3.5.1.20), encoded by 1580__SBML_DOTvSBML_DOT__peg_._270 or 1580__SBML_DOTvSBML_DOT__peg_._271 or 1580__SBML_DOTvSBML_DOT__peg_._472 or 1580__SBML_DOTvSBML_DOT__peg_._637.
Subsystem: L-proline biosynthesis II (from arginine)

- UDP-N-acetyl-D-mannosamine + Undecaprenyl diphospho N-acetyl-glucosamine <-> UDP + N-Acetyl-beta-D-mannosaminyl-1,4-N-acetyl-D- glucosaminyldiphosphoundecaprenol in the cytosol. UDP-N-acetyl-D-mannosamine:N-acetyl-beta-D-glucosaminyldiphosphoundecaprenol beta-1,4-N-acetylmannosaminyltransferase (EC 2.4.1.187), encoded by 1580__SBML_DOTvSBML_DOT__peg_._2068 or 1580__SBML_DOTvSBML_DOT__peg_._798.
Subsystem: poly(ribitol phosphate) wall teichoic acid biosynthesis I (B. subtilis)

- S-Adenosyl-L-methionine + Cycloartenol <-> S-Adenosyl-homocysteine + H+ + 24-Methylenecycloartanol in the cytosol. rxn07312 (EC 2.1.1.41), encoded by 1580__SBML_DOTvSBML_DOT__peg_._1364.
- S-Adenosyl-L-methionine + Zymosterol <-> S-Adenosyl-homocysteine + H+ + Fecosterol in the cytosol. S-Adenosyl-L-methionine:zymosterol C-methyltransferase (EC 2.1.1.41), encoded by 1580__SBML_DOTvSBML_DOT__peg_._1364.
Subsystem: Steroid biosynthesis

- H2O + Sphingomyelin <-> H+ + Ceramide + Phosphocholine in the cytosol. Sphingomyelin cholinephosphohydrolase (EC 3.1.4.12), encoded by 1580__SBML_DOTvSBML_DOT__peg_._257.
- Neu5Ac + Cerebroside <-> H2O + GM4 in the cytosol. Acylneuraminyl hydrolase (EC 3.2.1.18), encoded by 1580__SBML_DOTvSBML_DOT__peg_._473.
Subsystem: Sphingolipid metabolism

- 2 Sucrose <-> D-Glucose + 1F-beta-D-Fructosylsucrose in the cytosol. sucrose:sucrose 1'-beta-D-fructosyltransferase (EC 2.4.1.99), encoded by 1580__SBML_DOTvSBML_DOT__peg_._1504 or 1580__SBML_DOTvSBML_DOT__peg_._2067.
Subsystem: fructan biosynthesis

- Glycerol [cytosol] <-> Glycerol [extracellular]. glycerol transport in/out via diffusion reversible, encoded by 1580__SBML_DOTvSBML_DOT__peg_._577 or 1580__SBML_DOTvSBML_DOT__peg_._830.
Subsystem: glycerol degradation I

- ATP + Dephospho-CoA <-> Adenine + 2'-(5''-triphosphoribosyl)-3'-dephospho-CoA in the cytosol. ATP:3'-dephospho-CoA 5-triphosphoribosyltransferase (EC 2.4.2.52, 2.7.8.25), encoded by 1580__SBML_DOTvSBML_DOT__peg_._1836.
Subsystem: citrate lyase activation

- L-Arginine + Glyceraldehyde3-phosphate <-> Phosphate + H+ + L-N2-(2-Carboxyethyl)arginine in the cytosol. rxn03762 (EC 2.5.1.66), encoded by 1580__SBML_DOTvSBML_DOT__peg_._1826 or 1580__SBML_DOTvSBML_DOT__peg_._2119.
Subsystem: Clavulanic acid biosynthesis

- NADP + 3-Hydroxybutanoyl-CoA <-> NADPH + 2 H+ + Acetoacetyl-CoA in the cytosol. (S)-3-Hydroxybutanoyl-CoA:NADP+ oxidoreductase (EC 1.1.1.157, 1.1.1.36), encoded by 1580__SBML_DOTvSBML_DOT__peg_._2013.
Subsystem: acetyl-CoA fermentation to butanoate II

- H2O + Acetyl-CoA + Acetoacetyl-CoA -> CoA + H+ + HMG-CoA in the cytosol. acetyl-CoA:acetoacetyl-CoA C-acetyltransferase (thioester-hydrolysing, carboxymethyl-forming) (EC 2.3.3.10, 4.1.3.5), encoded by 1580__SBML_DOTvSBML_DOT__peg_._1252.
Subsystem: Synthesis and degradation of ketone bodies

- NADP + Shikimate <-> NADPH + H+ + 3-Dehydroshikimate in the cytosol. Shikimate:NADP+ 3-oxidoreductase (EC 1.1.1.25, 1.1.1.282), encoded by 1580__SBML_DOTvSBML_DOT__peg_._523.
Subsystem: Phenylalanine, tyrosine and tryptophan biosynthesis

- D-Glucose [extracellular] + H+ [extracellular] <-> D-Glucose [cytosol] + H+ [cytosol]. D-glucose transport in via proton symport, encoded by 1580__SBML_DOTvSBML_DOT__peg_._861.
Subsystem: 1,3-propanediol biosynthesis (engineered)

- 2 GSH + 15(S)-HPETE <-> H2O + Oxidized glutathione + 15(S)-HETE in the cytosol. Glutathione: 15-HPETE oxidoreductase (EC 1.11.1.9), encoded by 1580__SBML_DOTvSBML_DOT__peg_._433.
- 2 GSH + 5(S)-HPETE <-> H2O + Oxidized glutathione + 5-HETE in the cytosol. Glutathione: 5-HPETE oxidoreductase (EC 1.11.1.9), encoded by 1580__SBML_DOTvSBML_DOT__peg_._433.
Subsystem: Arachidonic acid metabolism

- CMP + 2 H+ + Plasmenylethanolamine <-> CDPethanolamine + 1-Alkenyl-2-acylglycerol in the cytosol. rxn07261 (EC 2.7.8.1), encoded by 1580__SBML_DOTvSBML_DOT__peg_._1158.
- CDPethanolamine + 1-Alkyl-2-acylglycerol <-> CMP + 2 H+ + 1-Alkyl-2-acylglycerophosphoethanolamine in the cytosol. CDPethanolamine:1-alkyl-2-acylglycerol ethanolaminephosphotransferase (EC 2.7.8.1), encoded by 1580__SBML_DOTvSBML_DOT__peg_._1158.
Subsystem: Ether lipid metabolism

- ATP + Lipoate <-> PPi + Lipoyl-AMP in the cytosol. ATP:lipoate adenylyltransferase (EC 2.7.7.63), encoded by 1580__SBML_DOTvSBML_DOT__peg_._2474 or 1580__SBML_DOTvSBML_DOT__peg_._487 or 1580__SBML_DOTvSBML_DOT__peg_._792.
Subsystem: Lipoic acid metabolism

- UDP-galactose + Undecaprenylphosphate <-> UMP + alpha-D-Galactosyl-diphosphoundecaprenol in the cytosol. UDP galactose:undecaprenyl-phosphate galactose phosphotransferase (EC 2.7.8.6), encoded by 1580__SBML_DOTvSBML_DOT__peg_._797.
Subsystem: succinoglycan biosynthesis

- H+ + Selenophosphate + L-Seryl-tRNA(Sec) <-> Phosphate + L-Selenocysteinyl-tRNA(Sec) in the cytosol. selenophosphate:L-seryl-tRNASec selenium transferase (EC 2.9.1.1), encoded by 1580__SBML_DOTvSBML_DOT__peg_._1937 or 1580__SBML_DOTvSBML_DOT__peg_._495 or 1580__SBML_DOTvSBML_DOT__peg_._496.
Subsystem: Selenocompound metabolism

- 2-Oxo-6-aminocaproate -> H2O + H+ + delta1-Piperideine-2-carboxylate in the cytosol. 6-Amino-2-oxohexanoate cyclation, no gene assigned.
- H2O + NADP + Lysopine <-> NADPH + Pyruvate + L-Lysine + H+ in the cytosol. N2-(D-1-carboxylethyl)-L-lysine:NADP+ oxidoreductase (L-lysine-forming) (EC 1.5.1.16), encoded by 1580__SBML_DOTvSBML_DOT__peg_._2071.
Subsystem: Lysine degradation

- NAD + trans-3-Chloro-2-propene-1-ol <-> NADH + H+ + 3-Chloroallyl aldehyde in the cytosol. trans-3-Chloro-2-propene-1-ol:NAD+ oxidoreductase (EC 1.1.1.1), encoded by 1580__SBML_DOTvSBML_DOT__peg_._1475 or 1580__SBML_DOTvSBML_DOT__peg_._1651 or 1580__SBML_DOTvSBML_DOT__peg_._2385 or 1580__SBML_DOTvSBML_DOT__peg_._2542 or 1580__SBML_DOTvSBML_DOT__peg_._2580.
- NAD + cis-3-Chloro-2-propene-1-ol <-> NADH + H+ + cis-3-Chloroallyl aldehyde in the cytosol. cis-3-Chloro-2-propene-1-ol:NAD+ oxidoreductase (EC 1.1.1.1), encoded by 1580__SBML_DOTvSBML_DOT__peg_._1475 or 1580__SBML_DOTvSBML_DOT__peg_._1651 or 1580__SBML_DOTvSBML_DOT__peg_._2385 or 1580__SBML_DOTvSBML_DOT__peg_._2542 or 1580__SBML_DOTvSBML_DOT__peg_._2580.
Subsystem: Chloroalkane and chloroalkene degradation

- S-Adenosyl-L-methionine + Apigenin <-> S-Adenosyl-homocysteine + H+ + Acacetin in the cytosol. S-Adenosyl-L-methionine:5,7,4'-trihydroxyflavone 4'-O-methyltransferase (EC 2.1.1.75), encoded by 1580__SBML_DOTvSBML_DOT__peg_._1069 or 1580__SBML_DOTvSBML_DOT__peg_._365 or 1580__SBML_DOTvSBML_DOT__peg_._984.
Subsystem: Flavone and flavonol biosynthesis

- Isopentenyldiphosphate + Farnesyldiphosphate -> PPi + H+ + trans,trans,cis-Geranylgeranyl diphosphate in the cytosol. Farnesyl diphosphate:Isopentenyl diphosphate farnesyl cistransferase (EC 2.5.1.-), encoded by 1580__SBML_DOTvSBML_DOT__peg_._1271.
Subsystem: rubber biosynthesis

- H2O + NADP + Nitrite <-> NADPH + H+ + Nitrate in the cytosol. nitrite:NADP+ oxidoreductase (EC 1.7.1.2, 1.7.1.3), encoded by 1580__SBML_DOTvSBML_DOT__peg_._2419.
Subsystem: Nitrogen metabolism

- DMAPP + Leachianone G <-> PPi + H+ + Sophoraflavanone G in the cytosol. dimethylallyl-diphosphate:leachianone-G 2''-dimethylallyltransferase (EC 2.5.1.71), encoded by 1580__SBML_DOTvSBML_DOT__peg_._1621.
- DMAPP + Naringenin <-> PPi + H+ + Flavaprenin in the cytosol. dimethylallyl-diphosphate:naringenin 8-dimethylallyltransferase (EC 2.5.1.70), encoded by 1580__SBML_DOTvSBML_DOT__peg_._817 or 1580__SBML_DOTvSBML_DOT__peg_._818.
Subsystem: sophoraflavanone G biosynthesis

- NAD + (2-Naphthyl)methanol <-> NADH + H+ + 2-Naphthaldehyde in the cytosol. (2-naphthyl)methanol:NAD+ oxidoreductase (EC 1.1.1.1), encoded by 1580__SBML_DOTvSBML_DOT__peg_._1475 or 1580__SBML_DOTvSBML_DOT__peg_._1651 or 1580__SBML_DOTvSBML_DOT__peg_._2385 or 1580__SBML_DOTvSBML_DOT__peg_._2542 or 1580__SBML_DOTvSBML_DOT__peg_._2580.
- NAD + 1-Naphthalenemethanol <-> NADH + H+ + 1-Naphthaldehyde in the cytosol. 1-hydroxymethylnaphthalene:NAD+ oxidoreductase (EC 1.1.1.1), encoded by 1580__SBML_DOTvSBML_DOT__peg_._1475 or 1580__SBML_DOTvSBML_DOT__peg_._1651 or 1580__SBML_DOTvSBML_DOT__peg_._2385 or 1580__SBML_DOTvSBML_DOT__peg_._2542 or 1580__SBML_DOTvSBML_DOT__peg_._2580.
Subsystem: Naphthalene degradation

- NAD + 6-Phospho-D-gluconate <-> NADH + CO2 + D-Ribulose5-phosphate in the cytosol. rxn11040 (EC 1.1.1.343, 1.1.1.44), encoded by 1580__SBML_DOTvSBML_DOT__peg_._124 or 1580__SBML_DOTvSBML_DOT__peg_._2513.
Subsystem: heterolactic fermentation

- ADP [cytosol] + Phosphate [cytosol] + 4 H+ [extracellular] <-> H2O [cytosol] + ATP [cytosol] + 3 H+ [cytosol]. F(1)-ATPase (EC 3.6.3.14, 7.1.2.2), encoded by 1580__SBML_DOTvSBML_DOT__peg_._1828 and 1580__SBML_DOTvSBML_DOT__peg_._1829 and 1580__SBML_DOTvSBML_DOT__peg_._1830 and 1580__SBML_DOTvSBML_DOT__peg_._1831 and 1580__SBML_DOTvSBML_DOT__peg_._1832.
Subsystem: ATP biosynthesis

- Phosphate + D-fructose-6-phosphate -> H2O + Acetylphosphate + D-Erythrose4-phosphate in the cytosol. D-fructose-6-phosphate D-erythrose-4-phosphate-lyase (adding phosphate; acetyl-phosphate-forming) (EC 4.1.2.22), encoded by 1580__SBML_DOTvSBML_DOT__peg_._2136.
- D-fructose-6-phosphate + Glyceraldehyde3-phosphate <-> D-Xylulose5-phosphate + D-Erythrose4-phosphate in the cytosol. D-Fructose 6-phosphate:D-glyceraldehyde-3-phosphate glycolaldehyde transferase (EC 2.2.1.1), encoded by 1580__SBML_DOTvSBML_DOT__peg_._1191 or 1580__SBML_DOTvSBML_DOT__peg_._1192.
Subsystem: Carbon fixation in photosynthetic organisms

- L-Alanine <-> D-Alanine in the cytosol. alanine racemase (EC 5.1.1.1), encoded by 1580__SBML_DOTvSBML_DOT__peg_._2092 or 1580__SBML_DOTvSBML_DOT__peg_._1101.
- ATP + 2 D-Alanine -> ADP + Phosphate + H+ + Ala-Ala in the cytosol. D-AlanineD-Alanine ligase (ADP-forming) (EC 6.3.2.4), no gene assigned.
Subsystem: D-Alanine metabolism

- L-Malate <-> H2O + Fumarate in the cytosol. (S)-malate hydro-lyase (fumarate-forming) (EC 4.2.1.2), encoded by 1580__SBML_DOTvSBML_DOT__peg_._1886.
Subsystem: Citrate cycle (TCA cycle)

- CTP + KDO -> PPi + H+ + CMP-KDO in the cytosol. CTP:3-deoxy-D-manno-octulosonate cytidylyltransferase (EC 2.7.7.38), encoded by 1580__SBML_DOTvSBML_DOT__peg_._1272.
Subsystem: Lipopolysaccharide biosynthesis

- D-Lactate + Ubiquinone-8 -> Pyruvate + Ubiquinol-8 in the cytosol. D-lactate dehydrogenase (EC 1.1.-.-, 1.1.2.4, 1.1.5.-), encoded by 1580__SBML_DOTvSBML_DOT__peg_._1264 or 1580__SBML_DOTvSBML_DOT__peg_._2450 or 1580__SBML_DOTvSBML_DOT__peg_._2451.
Subsystem: superpathway of methylglyoxal degradation

- NADH + H+ + Ubiquinone-8 -> NAD + Ubiquinol-8 in the cytosol. dihydronicotinamide adenine dinucleotide-coenzyme Q reductase (EC 1.6.5.2, 1.6.5.3, 1.6.5.9), encoded by 1580__SBML_DOTvSBML_DOT__peg_._2309.
Subsystem: aerobic respiration I (cytochrome c)

- H2O + 2'-Hydroxybiphenyl-2-sulfinate <-> Sulfite + 2-Biphenylol in the cytosol. 2'-hydroxybiphenyl-2-sulfinate sulfohydrolase (EC 3.13.1.3), encoded by 1580__SBML_DOTvSBML_DOT__peg_._207.
Subsystem: dibenzothiophene desulfurization

- NAD + 3-Hydroxy-5-methylhex-4-enoyl-CoA <-> NADH + H+ + 5-Methyl-3-oxo-4-hexenoyl-CoA in the cytosol. 3-hydroxy-5-methylhex-4-enoyl-CoA:NAD+ oxidoreductase (EC 1.1.1.35), encoded by 1580__SBML_DOTvSBML_DOT__peg_._2013.
Subsystem: Geraniol degradation

- NAD + (Hydroxymethylphenyl)succinyl-CoA <-> NADH + H+ + Benzoylsuccinyl-CoA in the cytosol. (3S)-3-Hydroxyacyl-CoA:NAD+ oxidoreductase (EC 1.1.1.35), encoded by 1580__SBML_DOTvSBML_DOT__peg_._2013.
Subsystem: Toluene degradation

- Violaxanthin <-> Neoxanthin in the cytosol. violaxanthin-neoxanthin isomerase (epoxide-opening) (EC 5.3.99.9), encoded by 1580__SBML_DOTvSBML_DOT__peg_._2037 or 1580__SBML_DOTvSBML_DOT__peg_._2038 or 1580__SBML_DOTvSBML_DOT__peg_._370 or 1580__SBML_DOTvSBML_DOT__peg_._388.
- 9'-cis-Neoxanthin <-> 9-cis-Violaxanthin in the cytosol. violaxanthin-neoxanthin isomerase (epoxide-opening) (EC 5.3.99.9), encoded by 1580__SBML_DOTvSBML_DOT__peg_._2037 or 1580__SBML_DOTvSBML_DOT__peg_._2038 or 1580__SBML_DOTvSBML_DOT__peg_._370 or 1580__SBML_DOTvSBML_DOT__peg_._388.
Subsystem: Carotenoid biosynthesis

- (Z)-Phenylacetaldehyde oxime <-> H2O + Benzyl cyanide in the cytosol. (Z)-phenylacetaldehyde-oxime hydro-lyase (EC 4.99.1.7), encoded by 1580__SBML_DOTvSBML_DOT__peg_._2092.
Subsystem: Cyanoamino acid metabolism

- Isopentenyldiphosphate + Geranylgeranyl diphosphate -> PPi + H+ + pendp in the cytosol. geranylgeranyl-diphosphate:isopentenyl-diphosphate transtransferase (EC 2.5.1.81), encoded by 1580__SBML_DOTvSBML_DOT__peg_._816.
Subsystem: ophiobolin F biosynthesis

- NADH + H+ + Chloral hydrate <-> H2O + NAD + Trichloroethanol in the cytosol. Trichloroethanol:NAD+ oxidoreductase (EC 1.1.1.1), encoded by 1580__SBML_DOTvSBML_DOT__peg_._1475 or 1580__SBML_DOTvSBML_DOT__peg_._1651 or 1580__SBML_DOTvSBML_DOT__peg_._2385 or 1580__SBML_DOTvSBML_DOT__peg_._2542 or 1580__SBML_DOTvSBML_DOT__peg_._2580.
Subsystem: Metabolism of xenobiotics by cytochrome P450

- CMP-N-acetylneuraminate + GM3 <-> CMP + H+ + GD3 in the cytosol. CMP-N-acetylneuraminate:alpha-N-acetylneuraminyl-2,3-beta-D-galactoside alpha-2,8-N-acetylneuraminyltransferase (EC 2.4.99.8), encoded by 1580__SBML_DOTvSBML_DOT__peg_._1604.
Subsystem: Glycosphingolipid biosynthesis - ganglio series

- ATP + CoA + ocdca -> PPi + AMP + H+ + strcoa in the cytosol. acyl-coenzyme A ligase (EC 6.2.1.3), encoded by 1580__SBML_DOTvSBML_DOT__peg_._254.
- ATP + CoA + Myristic acid -> PPi + AMP + H+ + Myristoyl-CoA in the cytosol. acyl-coenzyme A ligase (EC 6.2.1.3), encoded by 1580__SBML_DOTvSBML_DOT__peg_._254.
Subsystem: long-chain fatty acid activation

- H2O + H+ + 5'-Deoxy-5-fluorocytidine <-> NH3 + Doxifluridine in the cytosol. 5'-deoxy-5-fluorocytidine aminohydrolase (EC 3.5.4.5), encoded by 1580__SBML_DOTvSBML_DOT__peg_._1607.
Subsystem: Drug metabolism - other enzymes

- CO2 + 2-Oxobutyrate <-> H+ + Methyloxaloacetate in the cytosol. methyloxaloacetate carboxy-lyase (2-oxobutanoate-forming) (EC 4.1.1.3), encoded by 1580__SBML_DOTvSBML_DOT__peg_._1464.
Subsystem: C5-Branched dibasic acid metabolism

- O2 + 2 p-hydroxyphenylpyruvate <-> 2 CO2 + 2 4-Hydroxyphenylacetate in the cytosol. 4-Hydroxyphenylpyruvate:oxygen oxidoreductase (decarboxylating) (EC 1.2.3.13), encoded by 1580__SBML_DOTvSBML_DOT__peg_._2316.
- NAD + 3,4-Dihydroxyphenylethyleneglycol <-> NADH + H+ + 3,4-Dihydroxymandelaldehyde in the cytosol. 3,4-Dihydroxyphenylethyleneglycol:NAD+ oxidoreductase (EC 1.1.1.1), encoded by 1580__SBML_DOTvSBML_DOT__peg_._1475 or 1580__SBML_DOTvSBML_DOT__peg_._1651 or 1580__SBML_DOTvSBML_DOT__peg_._2385 or 1580__SBML_DOTvSBML_DOT__peg_._2542 or 1580__SBML_DOTvSBML_DOT__peg_._2580.
Subsystem: Tyrosine metabolism

- ATP + Sedoheptulose7-phosphate <-> ADP + H+ + Sedoheptulose 1,7-bisphosphate in the cytosol. ATP:Sedoheptulose 7-phosphate 1-phosphotransferase (EC 2.7.1.11), encoded by 1580__SBML_DOTvSBML_DOT__peg_._1079 or 1580__SBML_DOTvSBML_DOT__peg_._737.
Subsystem: sedoheptulose bisphosphate bypass

- NADP + D-glucose-6-phosphate <-> NADPH + H+ + 6-phospho-D-glucono-1-5-lactone in the cytosol. D-glucose-6-phosphate:NADP+ 1-oxidoreductase (EC 1.1.1.363, 1.1.1.49), encoded by 1580__SBML_DOTvSBML_DOT__peg_._128.
Subsystem: pentose phosphate pathway (oxidative branch) I

- ATP + L-Glutamate + Dihydropteroate -> ADP + Phosphate + H+ + Dihydrofolate in the cytosol. 7,8-dihydropteroate:L-glutamate ligase (ADP-forming) (EC 6.3.2.12, 6.3.2.17), encoded by 1580__SBML_DOTvSBML_DOT__peg_._1801 and 1580__SBML_DOTvSBML_DOT__peg_._1801.
- ATP + L-Glutamate + Tetrahydrofolate -> ADP + Phosphate + H+ + THF-L-glutamate in the cytosol. Tetrahydrofolate:L-glutamate gamma-ligase (ADP-forming) (EC 6.3.2.17), encoded by 1580__SBML_DOTvSBML_DOT__peg_._1801 and 1580__SBML_DOTvSBML_DOT__peg_._1801.
Subsystem: Folate biosynthesis

- NAD + CoA + Propanal <-> NADH + H+ + Propionyl-CoA in the cytosol. propanal:NAD+ oxidoreductase (CoA-acylating) (EC 1.2.1.-, 1.2.1.87), encoded by 1580__SBML_DOTvSBML_DOT__peg_._846.
Subsystem: Xylene degradation

- D-Arabinonate <-> H2O + 2-Dehydro-3-deoxy-D-xylonate in the cytosol. D-Arabinonate hydro-lyase (EC 4.2.1.5), encoded by 1580__SBML_DOTvSBML_DOT__peg_._2350.
Subsystem: superpathway of pentose and pentitol degradation

- NAD + CoA + 4MOP -> NADH + CO2 + Isovaleryl-CoA in the cytosol. 4-methyl-2-oxopentanoate:NAD+ oxidoreductase (CoA-mehtylpropanoylating) (EC 1.2.1.25), no gene assigned.
Subsystem: L-leucine degradation I

- 1-4-Dihydroxy-2-naphthoate + Farnesylfarnesylgeraniol -> CO2 + PPi + 2-Demethylmenaquinol 8 in the cytosol. 1,4-dihydroxy-2-naphthoate octaprenyltransferase (EC 2.5.1.74), no gene assigned.
- S-Adenosyl-L-methionine + 2-Demethylmenaquinol 8 -> S-Adenosyl-homocysteine + H+ + Menaquinol 8 in the cytosol. S-adenosylmethione:2-demthylmenaquinole methyltransferase (menaquinone 8) (EC 2.1.1.163), no gene assigned.
Subsystem: superpathway of chorismate metabolism

- UDP-N-acetylglucosamine + Undecaprenylphosphate -> UMP + Undecaprenyl diphospho N-acetyl-glucosamine in the cytosol. UDP-N-acetyl-D-glucosamine:undecaprenyl-phosphate N-acetyl-D-glucosamine phosphotransferase (EC 2.7.8.33), no gene assigned.
Subsystem: enterobacterial common antigen biosynthesis

- H2O + Homocysteine -> NH3 + H+ + 2-Oxobutyrate + H2S in the cytosol. L-homocysteine hydrogen-sulfide-lyase (deaminating; 2-oxobutanoate-forming) (EC 4.4.1.2), no gene assigned.
Subsystem: Sulfur metabolism

- S-Adenosyl-homocysteine + H+ + Dimethylglycine -> S-Adenosyl-L-methionine + Sarcosine in the cytosol. S-adenosyl-L-methionine:sarcosine N-methyltransferase (EC 2.1.1.-, 2.1.1.156, 2.1.1.157), no gene assigned.
Subsystem: glycine betaine biosynthesis IV (from glycine)